Cofactor and Prosthetic Group Biosynthesis in Lactiplantibacillus plantarum WCFS1
Subsystem of Lactobacillus plantarum WCFS1 (zimmmermann-kogadeeva-group/GEMsembler), a genome-scale metabolic model of Lactiplantibacillus plantarum WCFS1. It holds 53 reactions and 52 genes.
The model file names no subsystems; reactions are grouped by the subsystem or pathway that their identifiers have in BiGG, VMH, KEGG or MetaCyc, so a group may be only a fragment of its pathway.

1. acyl-carrier protein synthase, EC 2.7.8.7
   apoprotein + Coenzyme A → acyl carrier protein + proton + adenosine 3,5-bismonophosphate(4-)  (cytoplasm)
   Genes: 220668.9.peg.430

2. 8-amino-7-oxononanoate synthase (pimeloyl-ACP), EC 2.3.1.47
   L-alanine + proton + Pimeloyl-ACP ⇌ 8-Amino-7-oxononanoate + acyl carrier protein + Carbon dioxide  (cytoplasm)

3. Aspartate 1-Decarboxylase, EC 4.1.1.11, 4.1.1.15
   L-aspartate + proton → beta-alanine + Carbon dioxide  (cytoplasm)
   Genes: 220668.9.482.peg

4. 3,4-Dihydroxy-2-butanone-4-phosphate synthase, EC 4.1.99.12
   D-ribulose 5-phosphate(2-) → 3,4-dihydroxy-2-butanone 4-phosphate + Formate + proton  (cytoplasm)
   Genes: 220668.9.1203_6.peg

5. riboflavin synthase, EC 2.5.1.9
   4-(1-D-Ribitylamino)-5-aminouracil + 3,4-dihydroxy-2-butanone 4-phosphate → 6,7-Dimethyl-8-(1-D-ribityl)lumazine + 2 Water + hydrogenphosphate  (cytoplasm)
   Genes: 220668.9.1204_8.peg

6. riboflavin synthase, EC 2.5.1.9
   2 6,7-Dimethyl-8-(1-D-ribityl)lumazine → 4-(1-D-Ribitylamino)-5-aminouracil + Riboflavin  (cytoplasm)
   Genes: 220668.9.1202_10.peg

7. Riboflavin Kinase, EC 2.7.1.26
   ATP + Riboflavin → ADP + FMN + proton  (cytoplasm)
   Genes: 220668.9.1716_17_19.peg or 220668.9.723_17_19.peg

8. FMN Adenylyltransferase, EC 2.7.7.2
   ATP + FMN + proton → Flavin adenine dinucleotide oxidized + Diphosphate  (cytoplasm)
   Genes: 220668.9.1716_17_19.peg or 220668.9.723_17_19.peg

9. FMN reductase, EC 1.5.1.29
   FMN + proton + Nicotinamide adenine dinucleotide phosphate - reduced → Reduced FMN + Nicotinamide adenine dinucleotide phosphate  (cytoplasm)
   Genes: 220668.9.peg.704

10. 1,4-dihydroxy-2-naphthoate octaprenyltransferase
   1,4-Dihydroxy-2-naphthoate + all-trans-Octaprenyl diphosphate → 2-Demethylmenaquinone 8 + Carbon dioxide + proton + Diphosphate  (cytoplasm)
   Genes: 220668.9.959.peg or 220668.9.1302.peg or 220668.9.1449.peg

11. 1,4-dihydroxy-2-naphthoate octaprenyltransferase, EC 2.5.1.74
   1,4-Dihydroxy-2-naphthoate + proton + all-trans-Octaprenyl diphosphate → 2-Demethylmenaquinol 8 + Carbon dioxide + Diphosphate  (cytoplasm)
   Genes: 220668.9.peg.1449

12. Dephospho Coenzyme A Kinase, EC 2.7.1.24
   ATP + Dephospho-CoA → ADP + Coenzyme A + proton  (cytoplasm)
   Genes: 220668.9.1270_12.peg

13. 2-dehydropantoate 2-reductase, EC 1.1.1.169
   2-Dehydropantoate + proton + Nicotinamide adenine dinucleotide phosphate - reduced → Nicotinamide adenine dinucleotide phosphate + (R)-Pantoate  (cytoplasm)
   Genes: 220668.9.2130.peg or 220668.9.2334.peg

14. Erythrose 4-phosphate dehydrogenase, EC 1.2.1.72
   D-Erythrose 4-phosphate + Water + Nicotinamide adenine dinucleotide ⇌ 4-Phospho-D-erythronate + 2 proton + Nicotinamide adenine dinucleotide - reduced  (cytoplasm)
   Genes: 220668.9.666.peg

15. Erythronate 4-phosphate (4per) dehydrogenase, EC 1.1.1.290
   4-Phospho-D-erythronate + Nicotinamide adenine dinucleotide ⇌ proton + Nicotinamide adenine dinucleotide - reduced + 2-Oxo-3-hydroxy-4-phosphobutanoate  (cytoplasm)
   Genes: 220668.9.167_4.peg or 220668.9.2336_4.peg

16. O-Phospho-4-hydroxy-L-threonine:2-oxoglutarate aminotransferase, EC 2.6.1.52
   L-glutamate + 2-Oxo-3-hydroxy-4-phosphobutanoate ⇌ 2-Oxoglutarate + O-Phospho-4-hydroxy-L-threonine  (cytoplasm)
   Genes: 220668.9.168.peg

17. 4-Hydroxy-L-threonine synthase, EC 4.2.3.1
   Water + O-Phospho-4-hydroxy-L-threonine → 4-Hydroxy-L-threonine + hydrogenphosphate  (cytoplasm)
   Genes: 220668.9.peg.2308

18. Gamma-Glutamylcysteine Synthetase, EC 6.3.2.2
   ATP + L-cysteine + L-glutamate → ADP + gamma-L-Glutamyl-L-cysteine + proton + hydrogenphosphate  (cytoplasm)
   Genes: 220668.9.peg.1965 or 220668.9.peg.1975

19. Glutathione Synthetase, EC 6.3.2.3
   ATP + gamma-L-Glutamyl-L-cysteine + Glycine → ADP + Reduced glutathione + proton + hydrogenphosphate  (cytoplasm)
   Genes: 220668.9.peg.1975

20. Glutamyl-tRNA synthetase, EC 6.1.1.17
   ATP + L-glutamate + tRNA (Glu) → AMP + L-Glutamyl-tRNA(Glu) + Diphosphate  (cytoplasm)
   Genes: 220668.9.peg.509

21. GTP Cyclohydrolase I, EC 3.5.4.16
   GTP + Water → 7,8-dihydroneopterin 3-triphosphate(4-) + Formate + proton  (cytoplasm)
   Genes: 220668.9.2753_1.peg

22. Dihydroneopterin triphosphate pyrophosphatase, EC 3.6.1.-
   7,8-dihydroneopterin 3-triphosphate(4-) + Water → Dihydroneopterin monophosphate + proton + Diphosphate  (cytoplasm)

23. Dihydroneopterin monophosphate dephosphorylase, EC 3.6.1.-
   Dihydroneopterin monophosphate + Water → Dihydroneopterin + hydrogenphosphate  (cytoplasm)

24. GTP diphosphokinase, EC 2.7.6.5
   ATP + GTP → AMP + Guanosine 3-diphosphate 5-triphosphate + proton  (cytoplasm)
   Genes: 220668.9.peg.1679 or 220668.9.peg.1878

25. hydroxyethylthiazole kinase, EC 2.7.1.50
   4-Methyl-5-(2-hydroxyethyl)-thiazole + ATP → 4-Methyl-5-(2-phosphoethyl)-thiazole + ADP + proton  (cytoplasm)
   Genes: 220668.9.peg.91

26. thiamine-phosphate diphosphorylase, EC 2.5.1.3
   2-Methyl-4-amino-5-hydroxymethylpyrimidine diphosphate + 4-Methyl-5-(2-phosphoethyl)-thiazole + proton → Diphosphate + Thiamin monophosphate  (cytoplasm)
   Genes: 220668.9.peg.93

27. hydroxymethylpyrimidine kinase (ATP), EC 2.7.1.49
   4-Amino-5-hydroxymethyl-2-methylpyrimidine + ATP → 4-Amino-2-methyl-5-phosphomethylpyrimidine + ADP + proton  (cytoplasm)
   Genes: 220668.9.peg.92

28. phosphomethylpyrimidine kinase, EC 2.7.4.7
   4-Amino-2-methyl-5-phosphomethylpyrimidine + ATP → 2-Methyl-4-amino-5-hydroxymethylpyrimidine diphosphate + ADP  (cytoplasm)
   Genes: 220668.9.92_18.peg

29. 6-hydroxymethyl-dihydropterin pyrophosphokinase, EC 2.7.6.3
   6-hydroxymethyl dihydropterin + ATP → 6-hydroxymethyl-dihydropterin pyrophosphate + AMP + proton  (cytoplasm)
   Genes: 220668.9.peg.2688

30. dihydropteroate synthase, EC 2.5.1.15
   4-Aminobenzoate + 6-hydroxymethyl-dihydropterin pyrophosphate → Dihydropteroate + Diphosphate  (cytoplasm)
   Genes: 220668.9.peg.2684

31. dihydrofolate synthase, EC 6.3.2.12
   ATP + Dihydropteroate + L-glutamate → ADP + 7,8-Dihydrofolate + proton + hydrogenphosphate  (cytoplasm)
   Genes: 220668.9.1962_11_19.peg or 220668.9.2752_11_19.peg

32. Dihydrofolate Reductase, EC 1.5.1.3
   7,8-Dihydrofolate + proton + Nicotinamide adenine dinucleotide phosphate - reduced ⇌ Nicotinamide adenine dinucleotide phosphate + 5,6,7,8-Tetrahydrofolate  (cytoplasm)
   Genes: 220668.9.1575_12.peg or 220668.9.2364_12.peg

33. isochorismatase, EC 3.3.2.1
   Water + Isochorismate → 2,3-Dihydro-2,3-dihydroxybenzoate + Pyruvate  (cytoplasm)
   Genes: 220668.9.peg.1400

34. 1-deoxy-D-xylulose 5-phosphate synthase, EC 4.1.3.37
   Glyceraldehyde 3-phosphate + proton + Pyruvate → Carbon dioxide + 1-deoxy-D-xylulose 5-phosphate  (cytoplasm)
   Genes: 220668.9.2192.peg

35. thiazole phosphate synthesis
   ATP + L-cysteine + 1-deoxy-D-xylulose 5-phosphate + L-tyrosine → 4-Hydroxy-benzyl alcohol + 4-Methyl-5-(2-phosphoethyl)-thiazole + L-alanine + AMP + Carbon dioxide + Water + proton + Diphosphate  (cytoplasm)
   Genes: 220668.9.peg.1612 and 220668.9.peg.1843

36. Isopentenyl-Diphosphate D-Isomerase, EC 5.3.3.2
   Isopentenyl diphosphate ⇌ Dimethylallyl diphosphate  (cytoplasm)
   Genes: 220668.9.peg.1461

37. Dimethylallyltranstransferase, EC 2.5.1.1
   Dimethylallyl diphosphate + Isopentenyl diphosphate → Geranyl diphosphate + Diphosphate  (cytoplasm)
   Genes: 220668.9.peg.1351

38. Geranyltranstransferase, EC 2.5.1.10
   Geranyl diphosphate + Isopentenyl diphosphate → Farnesyl diphosphate + Diphosphate  (cytoplasm)
   Genes: 220668.9.peg.1351

39. Undecaprenyl diphosphate synthase, EC 2.5.1.31
   Farnesyl diphosphate + 8 Isopentenyl diphosphate → 8 Diphosphate + Undecaprenyl diphosphate  (cytoplasm)

40. Malonyl-CoA methyltransferase BioC, EC 2.1.1.197
   S-Adenosyl-L-methionine + Malonyl-CoA → S-Adenosyl-L-homocysteine + Malonyl-CoA methyl ester  (cytoplasm)

41. 2-C-methyl-D-erythritol 4-phosphate cytidylyltransferase, EC 2.7.7.60
   2-C-methyl-D-erythritol 4-phosphate + CTP + proton → 4-(cytidine 5-diphospho)-2-C-methyl-D-erythritol + Diphosphate  (cytoplasm)
   Genes: 220668.9.peg.1534

42. 4-(cytidine 5-diphospho)-2-C-methyl-D-erythritol kinase, EC 2.7.1.148
   4-(cytidine 5-diphospho)-2-C-methyl-D-erythritol + ATP → 2-phospho-4-(cytidine 5-diphospho)-2-C-methyl-D-erythritol + ADP + proton  (cytoplasm)
   Genes: 220668.9.peg.380

43. NAD Kinase, EC 2.7.1.23
   ATP + Nicotinamide adenine dinucleotide → ADP + proton + Nicotinamide adenine dinucleotide phosphate  (cytoplasm)
   Genes: 220668.9.peg.1877

44. NAD synthase (nh3), EC 6.3.1.5, 6.3.5.1
   ATP + Deamino-NAD+ + Ammonium → AMP + proton + Nicotinamide adenine dinucleotide + Diphosphate  (cytoplasm)
   Genes: 220668.9.470.peg

45. nicotinamide-nucleotide adenylyltransferase, EC 2.7.7.1, 2.7.7.18
   ATP + proton + NMN → Nicotinamide adenine dinucleotide + Diphosphate  (cytoplasm)

46. nicotinamidase, EC 3.5.1.19
   Water + Nicotinamide → Nicotinate + Ammonium  (cytoplasm)
   Genes: 220668.9.peg.2194

47. Octaprenyl-hydroxybenzoate decarboxylase, EC 4.1.1.-
   3-Octaprenyl-4-hydroxybenzoate + proton → 2-Octaprenylphenol + Carbon dioxide  (cytoplasm)
   Genes: 220668.9.2459_6.peg

48. pyrimidine phosphatase, EC 3.1.3.-
   5-Amino-6-(5-phosphoribitylamino)uracil + Water → 4-(1-D-Ribitylamino)-5-aminouracil + hydrogenphosphate  (cytoplasm)

49. Pantothenate Kinase, EC 2.7.1.33
   ATP + (R)-Pantothenate → D-4-Phosphopantothenate + ADP + proton  (cytoplasm)
   Genes: 220668.9.773_7.peg

50. Phosphopantothenoylcysteine Decarboxylase, EC 4.1.1.36
   N-((R)-4-Phosphopantothenoyl)-L-cysteine + proton → Carbon dioxide + Pantetheine 4-phosphate  (cytoplasm)
   Genes: 220668.9.1362.peg

51. Pyridoxamine Kinase, EC 2.7.1.35
   ATP + Pyridoxamine → ADP + proton + Pyridoxamine 5-phosphate  (cytoplasm)
   Genes: 220668.9.peg.733

52. Pyridoxal Kinase, EC 2.7.1.35
   ATP + Pyridoxal → ADP + proton + Pyridoxal 5-phosphate  (cytoplasm)
   Genes: 220668.9.733_11.peg

53. Pyridoxine Kinase, EC 2.7.1.35
   ATP + Pyridoxine → ADP + proton + Pyridoxine 5-phosphate  (cytoplasm)
   Genes: 220668.9.peg.733

Genes: 220668.9.peg.2308, 220668.9.peg.430, 220668.9.482.peg, 220668.9.peg.380, 220668.9.1203_6.peg, 220668.9.1575_12.peg, 220668.9.2364_12.peg, 220668.9.1962_11_19.peg, 220668.9.2752_11_19.peg, 220668.9.959.peg, 220668.9.1302.peg, 220668.9.1449.peg, 220668.9.peg.1449, 220668.9.peg.2684, 220668.9.peg.1351, 220668.9.1270_12.peg, 220668.9.2130.peg, 220668.9.2334.peg, 220668.9.2192.peg, 220668.9.666.peg, 220668.9.1716_17_19.peg, 220668.9.723_17_19.peg, 220668.9.peg.704, 220668.9.peg.1965, 220668.9.peg.1975, 220668.9.peg.509, 220668.9.2753_1.peg, 220668.9.peg.1679, 220668.9.peg.1878, 220668.9.peg.91, 220668.9.peg.92, 220668.9.peg.2688, 220668.9.peg.1400, 220668.9.peg.1461, 220668.9.peg.1534, 220668.9.peg.1877, 220668.9.470.peg, 220668.9.peg.2194, 220668.9.168.peg, 220668.9.2459_6.peg, 220668.9.167_4.peg, 220668.9.2336_4.peg, 220668.9.92_18.peg, 220668.9.773_7.peg, 220668.9.1362.peg, 220668.9.peg.733, 220668.9.733_11.peg, 220668.9.1204_8.peg, 220668.9.1202_10.peg, 220668.9.peg.1612, 220668.9.peg.1843, 220668.9.peg.93